exchange in an organism or community that the file does not name
Subsystem of Model Exported from COBRA Toolbox (emilpaulitz/PCM), a genome-scale metabolic model of an organism or community that the file does not name. It holds 26 reactions.

- <=> alpha-Ketoglutarate, 2-Oxoglutarate [cytosol] + 5 constraint for import of oxaloacetate wrt carbon balance [chloroplast]. C00026[c]_EX, no gene assigned.
- <=> Pyruvate [cytosol] + 3 constraint for import of oxaloacetate wrt carbon balance [chloroplast]. C00022[c]_EX, no gene assigned.
Boundary reactions, cytosol, both ways: Adenosine 5-triphosphate; Adenosine 5-diphosphate; Orthophosphate; Glucose; Oxaloacetate; Phosphoenolpyruvate; Dihydroxyacetone phosphate; Glyceraldehyde 3-phosphate; Malate; Glycolate; 3-Phosphoglycerate; D-Ribulose 5-phosphate; Maltose; D-Xylulose 5-phosphate; D-glycerate; D-Erythrose 4-phosphate; gamma-L-Glutamyl-L-cysteine; 5,6,7,8-Tetrahydrofolate; Ammonia; Selenate.
Boundary reactions, chloroplast, leaves the system: D-Alanine.
Boundary reactions, chloroplast, both ways: Pseudouridine; Hydrogen cyanide.
Boundary reactions, cytosol, leaves the system: Selenohomocysteine.